A KEGG organism pathway
Organism: Streptococcus agalactiae 138spar (Prokaryotes > Bacteria > Bacilli > Streptococcus)
Projected from a reference pathway through KEGG orthologs, so not all of it need apply to this organism.

## Reactions
* Succinate semialdehyde => Succinate. Succinate semialdehyde + NAD+ + H2O <=> Succinate + NADH + H+ (R00713, EC 1.2.1.16). Catalysed by succinate-semialdehyde dehydrogenase / glutarate-semialdehyde dehydrogenase: DN94_05215.
* Succinate semialdehyde => Succinate. Succinate semialdehyde + NADP+ + H2O <=> Succinate + NADPH + H+ (R00714, EC 1.2.1.16, 1.2.1.79). Catalysed by succinate-semialdehyde dehydrogenase / glutarate-semialdehyde dehydrogenase: DN94_05215.
* 3,4-Dihydroxyphenylethyleneglycol <=> 3,4-Dihydroxymandelaldehyde. 3,4-Dihydroxyphenylethyleneglycol + NAD+ <=> 3,4-Dihydroxymandelaldehyde + NADH + H+ (R04880, EC 1.1.1.1). Catalysed by acetaldehyde dehydrogenase / alcohol dehydrogenase: DN94_01260.

This pathway is Tyrosine metabolism - Streptococcus agalactiae 138spar.
KEGG pathway sagc00350
Class: Metabolism > Amino acid metabolism
